# Glutathione metabolism - Massilia sp. NR 4-1
KEGG pathway mnr00480
Organism: Massilia sp. NR 4-1 (Prokaryotes > Bacteria > Betaproteobacteria > Massilia)
Derived from the reference map by orthology, which does not show that the pathway is active here.
Class: Metabolism > Metabolism of other amino acids

## Glutathione biosynthesis, glutamate => glutathione (module M00118, complete in this genome)
(1) L-Glutamate => gamma-L-Glutamyl-L-cysteine. ATP + L-Glutamate + L-Cysteine <=> ADP + Orthophosphate + gamma-L-Glutamyl-L-cysteine (R00894, EC 6.3.2.2). Catalysed by glutamate---cysteine ligase: ACZ75_15095, ACZ75_18570; glutamate---cysteine ligase / carboxylate-amine ligase: ACZ75_02600.
(2) gamma-L-Glutamyl-L-cysteine => Glutathione. ATP + gamma-L-Glutamyl-L-cysteine + Glycine <=> ADP + Orthophosphate + Glutathione (R00497, EC 6.3.2.3). Catalysed by glutathione synthase: ACZ75_15090.

## Further reactions
* 5-Oxoproline => L-Glutamate. ATP + 5-Oxoproline + 2 H2O <=> ADP + Orthophosphate + L-Glutamate (R00251, EC 3.5.2.9). Catalysed by 5-oxoprolinase (ATP-hydrolysing): ACZ75_06075.
* Glutathione => Glutathione disulfide. Hydrogen peroxide + 2 Glutathione <=> Glutathione disulfide + 2 H2O (R00274, EC 1.11.1.9). Catalysed by glutathione peroxidase: ACZ75_14400, ACZ75_18820.
* Glutathione => Cys-Gly + L-Glutamate. Glutathione + H2O <=> Cys-Gly + L-Glutamate (R00494, EC 3.4.19.13). Catalysed by gamma-glutamyltranspeptidase / glutathione hydrolase: ACZ75_11840.
* Cys-Gly => Glycine + L-Cysteine. Cys-Gly + H2O <=> L-Cysteine + Glycine (R00899, EC 3.4.11.1, 3.4.11.2, 3.4.13.-). Catalysed by leucyl aminopeptidase: ACZ75_11410; aminopeptidase N: pepN (ACZ75_23965), ACZ75_15780; dipeptidase D: ACZ75_12745.
* Glutathione + L-Amino acid => (5-L-Glutamyl)-L-amino acid + Cys-Gly. Glutathione + L-Amino acid <=> Cys-Gly + (5-L-Glutamyl)-L-amino acid (R01262, EC 2.3.2.2). Catalysed by gamma-glutamyltranspeptidase / glutathione hydrolase: ACZ75_11840.
* RX + Glutathione => R-S-Glutathione. RX + Glutathione <=> Halide + R-S-Glutathione (R03522, EC 2.5.1.18). Catalysed by glutathione S-transferase: ACZ75_17375, ACZ75_19465, ACZ75_21115, ACZ75_21285, ACZ75_21335, ACZ75_26220, ACZ75_09105, ACZ75_04970, ACZ75_13210, ACZ75_22400.
* R-S-Glutathione => R-S-Cysteinylglycine + L-Glutamate. R-S-Glutathione + H2O <=> R-S-Cysteinylglycine + L-Glutamate (R03916, EC 2.3.2.2). Catalysed by gamma-glutamyltranspeptidase / glutathione hydrolase: ACZ75_11840.
* R-S-Cysteinylglycine => S-Substituted L-cysteine + Glycine. R-S-Cysteinylglycine + H2O <=> S-Substituted L-cysteine + Glycine (R04951, EC 3.4.11.1, 3.4.11.2, 3.4.13.-). Catalysed by leucyl aminopeptidase: ACZ75_11410; aminopeptidase N: pepN, ACZ75_15780; dipeptidase D: ACZ75_12745.
* Glutathione <=> Cys-Gly + 5-Oxoproline (R11861, EC 4.3.2.7). Catalysed by glutathione-specific gamma-glutamylcyclotransferase: ACZ75_00230.
* Glutathione => Glutathione disulfide. 2 Glutathione + ROOH <=> Glutathione disulfide + H2O + ROH (R12578, EC 1.11.1.27). Catalysed by glutaredoxin/glutathione-dependent peroxiredoxin: ACZ75_14000.
* NADP+ => NADPH. Isocitrate + NADP+ <=> 2-Oxoglutarate + CO2 + NADPH + H+ (R00267, EC 1.1.1.42). Catalysed by isocitrate dehydrogenase: ACZ75_11520.
* NADP+ => NADPH. beta-D-Glucose 6-phosphate + NADP+ <=> D-Glucono-1,5-lactone 6-phosphate + NADPH + H+ (R02736, EC 1.1.1.363, 1.1.1.49). Catalysed by glucose-6-phosphate 1-dehydrogenase: ACZ75_25455.
* Putrescine => Spermidine. S-Adenosylmethioninamine + Putrescine <=> 5'-Methylthioadenosine + Spermidine (R01920, EC 2.5.1.16). Catalysed by spermidine synthase: ACZ75_18850, ACZ75_09580.
* Cadaverine => Aminopropylcadaverine. S-Adenosylmethioninamine + Cadaverine <=> 5'-Methylthioadenosine + Aminopropylcadaverine (R08359, EC 2.5.1.16). Catalysed by spermidine synthase: ACZ75_18850, ACZ75_09580.

## Modules complete in this genome
* Glutathione biosynthesis, glutamate => glutathione (M00118)
